Histidine metabolism in Staphylococcus aureus A9754
Subsystem of AGORA2 Staphylococcus aureus A9754, a genome-scale metabolic model of Staphylococcus aureus A9754, version 2.01. It holds 17 reactions and 17 genes.

- ATP + 5-Phospho-alpha-D-ribose 1-diphosphate => Diphosphate + 1-(5-Phosphoribosyl)-ATP in the cytosol. ATP phosphoribosyltransferase (EC 2.4.2.17), encoded by 553590.4.1851_1.peg or 553590.4.1852_2.peg.
- H2O + 1-(5-Phosphoribosyl)-ATP => H+ + Diphosphate + 1-(5-Phosphoribosyl)-AMP in the cytosol. phosphoribosyl-ATP pyrophosphatase (EC 3.6.1.31), encoded by 553590.4.1844_5_4.peg.
- H2O + 1-(5-Phosphoribosyl)-AMP => 1-(5-Phosphoribosyl)-5-[(5-phosphoribosylamino)methylideneamino]imidazole-4-carboxamide in the cytosol. phosphoribosyl-AMP cyclohydrolase (EC 3.5.4.19), encoded by 553590.4.1844_5_4.peg.
- 1-(5-Phosphoribosyl)-5-[(5-phosphoribosylamino)methylideneamino]imidazole-4-carboxamide <=> 5-[(5-phospho-1-deoxyribulos-1-ylamino)methylideneamino]-1-(5-phosphoribosyl)imidazole-4-carboxamide in the cytosol. 1-(5-phosphoribosyl)-5-[(5-phosphoribosylamino)methylideneamino)imidazole-4-carboxamide isomerase (EC 5.3.1.16), encoded by 553590.4.1846_6.peg.
- L-glutamine + 5-[(5-phospho-1-deoxyribulos-1-ylamino)methylideneamino]-1-(5-phosphoribosyl)imidazole-4-carboxamide => 5-Amino-1-(5-Phospho-D-ribosyl)imidazole-4-carboxamide + D-erythro-1-(Imidazol-4-yl)glycerol 3-phosphate + L-glutamate + H+ in the cytosol. Imidazole-glycerol-3-phosphate synthase (EC 2.4.2.-), encoded by 553590.4.1847_7.peg.
- D-erythro-1-(Imidazol-4-yl)glycerol 3-phosphate => H2O + 3-(Imidazol-4-yl)-2-oxopropyl phosphate in the cytosol. imidazoleglycerol-phosphate dehydratase (EC 4.2.1.19), encoded by 553590.4.1848_8.peg.
- 2-Oxoglutarate + L-Histidinol phosphate <=> L-glutamate + 3-(Imidazol-4-yl)-2-oxopropyl phosphate in the cytosol. Histidinol-phosphate aminotransferase (EC 2.6.1.9), encoded by SKAG_RS13765 and SKAG_RS11900.
- H2O + L-Histidinol phosphate => L-Histidinol + phosphate in the cytosol. histidinol-phosphatase (EC 3.1.3.15), no gene assigned.
- H2O + L-Histidinol + 2 NAD+ => 3 H+ + L-histidine + 2 NADH in the cytosol. histidinol dehydrogenase (EC 1.1.1.23), encoded by 553590.4.1850_15.peg.
- L-histidine => Ammonium + Urocanate in the cytosol. Histidase (EC 4.3.1.3), encoded by SKAG_RS13995.
- H2O + Urocanate => 4-Imidazolone-5-propanoate in the cytosol. Urocanase (EC 4.2.1.49), encoded by SKAG_RS09335.
- 4-Imidazolone-5-propanoate + H2O => N-Formimidoyl-L-glutamate + H+ in the cytosol. Imidazolonepropionase (EC 3.5.2.7), encoded by SKAG_RS09330.
- N-Formimidoyl-L-glutamate + H2O + H+ => Formamide + L-glutamate in the cytosol. formimidoylglutamase (EC 3.5.3.8), encoded by SKAG_RS09350.
- L-Histidinol + NAD+ <=> H+ + L-Histidinal + NADH in the cytosol. L-histidinol:NAD+ oxidoreductase, encoded by SKAG_RS13770.
- H2O + L-Histidinal + NAD+ => 2 H+ + L-histidine + NADH in the cytosol. L-histidinal:NAD+ oxidoreductase, encoded by SKAG_RS13770.
- H2O + imidazole-4-acetaldehyde + NAD+ => 2 H+ + imidazol-4-ylacetate + NADH in the cytosol. Imidazole Acetaldeyde Dehydrogenase (EC 1.2.1.3), encoded by SKAG_RS15240 or SKAG_RS12260.
- H2O + Indole-3-acetamide => indole-3-acetate + Ammonium in the cytosol. iad[c] amidohydrolase (EC 3.5.1.4), encoded by SKAG_RS12735.

Genes: 553590.4.1851_1.peg, 553590.4.1852_2.peg, SKAG_RS09350, SKAG_RS13995, 553590.4.1850_15.peg, SKAG_RS13770, SKAG_RS13765, SKAG_RS11900, 553590.4.1847_7.peg, 553590.4.1848_8.peg, SKAG_RS15240, SKAG_RS12260, SKAG_RS12735, SKAG_RS09330, 553590.4.1844_5_4.peg, 553590.4.1846_6.peg, SKAG_RS09335